One subsystem of EMBL GEMs Desulfovibrio legallii KHC7, a genome-scale metabolic model of Desulfovibrio legallii KHC7: 9 reactions and 10 genes.
The model file names no subsystems; reactions are grouped by the subsystem or pathway that their identifiers have in BiGG, VMH, KEGG or MetaCyc, so a group may be only a fragment of its pathway.

1. Alanine racemase, EC 5.1.1.1
   L-Alanine ⇌ D-Alanine  (cytosol)
   Genes: WP_092153691.1

2. L-alanine transaminase, EC 2.6.1.2
   2-Oxoglutarate + L-Alanine ⇌ L-Glutamate + Pyruvate  (cytosol)
   Genes: WP_092154784.1

3. Aspartate transaminase, EC 2.6.1.1
   2-Oxoglutarate + L-Aspartate ⇌ L-Glutamate + Oxaloacetate  (cytosol)
   Genes: WP_092152450.1 or WP_092153237.1 or WP_092153313.1 or WP_092153525.1

4. E L-alanine-alpha-keto acid aminotransferase, EC 2.6.1.12
   L-Alanine + Oxaloacetate ⇌ L-Aspartate + Pyruvate  (cytosol)
   Genes: WP_092152814.1

5. Asparagine synthase (glutamine-hydrolysing), EC 6.3.5.4
   L-Aspartate + ATP + L-Glutamine + H2O → AMP + L-Asparagine + L-Glutamate + H+ + Diphosphate  (cytosol)
   Genes: WP_092152641.1

6. L-asparaginase, EC 3.5.1.38
   L-Asparagine + H2O → L-Aspartate + Ammonium  (cytosol)
   Genes: WP_092153418.1

7. Asparagine synthetase, EC 6.3.1.1
   L-Aspartate + ATP + Ammonium → AMP + L-Asparagine + H+ + Diphosphate  (cytosol)
   Genes: WP_092153418.1

8. L-aspartate oxidase, EC 1.4.3.2
   L-Aspartate + H2O + O2 → Hydrogen peroxide + Ammonium + Oxaloacetate  (cytosol)
   Genes: WP_092152811.1

9. L-asparaginase, EC 3.5.1.38
   L-Asparagine + H2O → L-Aspartate + Ammonium  (periplasm)
   Genes: WP_092153418.1

Subsystem: Alanine and Aspartate Metabolism